# 2-Oxocarboxylic acid metabolism - Taylorella asinigenitalis MCE3
KEGG pathway tas01210
Organism: Taylorella asinigenitalis MCE3 (Prokaryotes > Bacteria > Betaproteobacteria > Taylorella)
Projected from a reference pathway through KEGG orthologs, so not all of it need apply to this organism.
Class: Pathway map

2-Oxocarboxylic acids, also called 2-oxo acids and alpha-keto acids, are the most elementary set of metabolites that includes pyruvate (2-oxopropanoate), 2-oxobutanoate, oxaloacetate (2-oxosuccinate) and 2-oxoglutarate. This diagram illustrates the architecture of chain extension and modification reaction modules for 2-oxocarboxylic acids. The chain extension module RM001 is a tricarboxylic pathway where acetyl-CoA derived carbon is used to extend the chain length by one. The chain modification modules RM002 (including RM032) and RM033, together with a reductive amination step (RC00006 or RC00036), generate basic and branched-chain amino acids, respectively. The modification module RM030 is used in the biosynthesis of glucosinolates, a class of plant secondary metabolites, for conversion to oxime followed by addition of thio-glucose moiety. Furthermore, the chain extension from 2-oxoadipate to 2-oxosuberate is followed by coenzyme B biosynthesis in methonogenic archaea.

Citrate cycle, first carbon oxidation, oxaloacetate => 2-oxoglutarate (module M00010, complete in this genome):
(1) Oxaloacetate + Acetyl-CoA => Citrate. Citrate + CoA <=> Acetyl-CoA + H2O + Oxaloacetate (R00351, EC 2.3.3.1). Catalysed by citrate synthase: TASI_1018.
(2) Citrate => Isocitrate. Citrate <=> cis-Aconitate + H2O (R01325, EC 4.2.1.3). Catalysed by aconitate hydratase 2 / 2-methylisocitrate dehydratase: TASI_0659. Then: Isocitrate <=> cis-Aconitate + H2O (R01900, EC 4.2.1.3). Catalysed by aconitate hydratase 2 / 2-methylisocitrate dehydratase: TASI_0659. Alternatively: Citrate <=> Isocitrate (R01324, EC 4.2.1.3). Catalysed by aconitate hydratase 2 / 2-methylisocitrate dehydratase: TASI_0659.
(3) Isocitrate => 2-Oxoglutarate. Isocitrate + NADP+ <=> Oxalosuccinate + NADPH + H+ (R01899, EC 1.1.1.42). Catalysed by isocitrate dehydrogenase: TASI_0396. Then: Oxalosuccinate <=> 2-Oxoglutarate + CO2 (R00268, EC 1.1.1.42). Catalysed by isocitrate dehydrogenase: TASI_0396. Alternatively: Isocitrate + NADP+ <=> 2-Oxoglutarate + CO2 + NADPH + H+ (R00267, EC 1.1.1.42). Catalysed by isocitrate dehydrogenase: TASI_0396.

Leucine biosynthesis, 2-oxoisovalerate => 2-oxoisocaproate (module M00432, complete in this genome):
(1) 3-Methyl-2-oxobutanoic acid + Acetyl-CoA => alpha-Isopropylmalate. alpha-Isopropylmalate + CoA <=> Acetyl-CoA + 3-Methyl-2-oxobutanoic acid + H2O (R01213, EC 2.3.3.13). Catalysed by 2-isopropylmalate synthase: TASI_0024.
(2) alpha-Isopropylmalate => (2R,3S)-3-Isopropylmalate. alpha-Isopropylmalate <=> 2-Isopropylmaleate + H2O (R03968, EC 4.2.1.33). Catalysed by 3-isopropylmalate/(R)-2-methylmalate dehydratase large subunit: TASI_0805; 3-isopropylmalate/(R)-2-methylmalate dehydratase small subunit: TASI_0806. Then: (2R,3S)-3-Isopropylmalate <=> 2-Isopropylmaleate + H2O (R04001, EC 4.2.1.33). Catalysed by 3-isopropylmalate/(R)-2-methylmalate dehydratase large subunit: TASI_0805; 3-isopropylmalate/(R)-2-methylmalate dehydratase small subunit: TASI_0806.
(3) (2R,3S)-3-Isopropylmalate => 4-Methyl-2-oxopentanoate. (2R,3S)-3-Isopropylmalate + NAD+ <=> (2S)-2-Isopropyl-3-oxosuccinate + NADH + H+ (R04426, EC 1.1.1.85). Catalysed by 3-isopropylmalate dehydrogenase: TASI_0807. Then: 4-Methyl-2-oxopentanoate + CO2 <=> (2S)-2-Isopropyl-3-oxosuccinate (R01652). Non-enzymatic.

Valine/isoleucine biosynthesis, pyruvate => valine / 2-oxobutanoate => isoleucine (module M00019, partly present):
(1) Pyruvate => (S)-2-Acetolactate. (S)-2-Acetolactate + CO2 <=> 2 Pyruvate (R00226, EC 2.2.1.6). Catalysed by acetolactate synthase I/II/III large subunit: TASI_1172; acetolactate synthase I/III small subunit: TASI_1171.
(2) (S)-2-Acetolactate <=> 3-Hydroxy-3-methyl-2-oxobutanoic acid (R05071, EC 1.1.1.86). Catalysed by ketol-acid reductoisomerase: TASI_1170.
(3) 3-Hydroxy-3-methyl-2-oxobutanoic acid => (R)-2,3-Dihydroxy-3-methylbutanoate. (R)-2,3-Dihydroxy-3-methylbutanoate + NADP+ <=> 3-Hydroxy-3-methyl-2-oxobutanoic acid + NADPH + H+ (R04440, EC 1.1.1.86). Catalysed by ketol-acid reductoisomerase: TASI_1170.
* Alternative to steps 2-3: (S)-2-Acetolactate => (R)-2,3-Dihydroxy-3-methylbutanoate. (R)-2,3-Dihydroxy-3-methylbutanoate + NADP+ <=> (S)-2-Acetolactate + NADPH + H+ (R04439, EC 1.1.1.86). Catalysed by ketol-acid reductoisomerase: TASI_1170.
(4) (R)-2,3-Dihydroxy-3-methylbutanoate => 3-Methyl-2-oxobutanoic acid. (R)-2,3-Dihydroxy-3-methylbutanoate <=> 3-Methyl-2-oxobutanoic acid + H2O (R04441, EC 4.2.1.9). Catalysed by dihydroxy-acid dehydratase: TASI_0200.
(5) 3-Methyl-2-oxobutanoic acid <=> L-Valine. Reaction R01214. No gene is listed for this step.
(6) New starting compound: 2-Oxobutanoate => (S)-2-Aceto-2-hydroxybutanoate. Pyruvate + 2-Oxobutanoate <=> (S)-2-Aceto-2-hydroxybutanoate + CO2 (R08648, EC 2.2.1.6). Catalysed by acetolactate synthase I/II/III large subunit: TASI_1172; acetolactate synthase I/III small subunit: TASI_1171.
(7) (S)-2-Aceto-2-hydroxybutanoate <=> (R)-3-Hydroxy-3-methyl-2-oxopentanoate (R05069, EC 1.1.1.86). Catalysed by ketol-acid reductoisomerase: TASI_1170.
(8) (R)-3-Hydroxy-3-methyl-2-oxopentanoate => (R)-2,3-Dihydroxy-3-methylpentanoate. (R)-2,3-Dihydroxy-3-methylpentanoate + NADP+ <=> (R)-3-Hydroxy-3-methyl-2-oxopentanoate + NADPH + H+ (R05068, EC 1.1.1.86). Catalysed by ketol-acid reductoisomerase: TASI_1170.
(9) (R)-2,3-Dihydroxy-3-methylpentanoate => (S)-3-Methyl-2-oxopentanoic acid. (R)-2,3-Dihydroxy-3-methylpentanoate <=> (S)-3-Methyl-2-oxopentanoic acid + H2O (R05070, EC 4.2.1.9). Catalysed by dihydroxy-acid dehydratase: TASI_0200.
(10) (S)-3-Methyl-2-oxopentanoic acid <=> L-Isoleucine. Reaction R02199. No gene is listed for this step.

Ornithine biosynthesis, glutamate => ornithine (module M00028, partly present):
(1) L-Glutamate => N-Acetyl-L-glutamate. Reaction R00259. No gene is listed for this step.
(2) N-Acetyl-L-glutamate => N-Acetyl-L-glutamate 5-phosphate. ATP + N-Acetyl-L-glutamate <=> ADP + N-Acetyl-L-glutamate 5-phosphate (R02649, EC 2.7.2.8). Catalysed by acetylglutamate kinase: TASI_1552.
(3) N-Acetyl-L-glutamate 5-phosphate => N-Acetyl-L-glutamate 5-semialdehyde. N-Acetyl-L-glutamate 5-semialdehyde + Orthophosphate + NADP+ <=> N-Acetyl-L-glutamate 5-phosphate + NADPH + H+ (R03443, EC 1.2.1.38). Catalysed by N-acetyl-gamma-glutamyl-phosphate reductase: TASI_1554.
(4) N-Acetyl-L-glutamate 5-semialdehyde => N-Acetylornithine. N-Acetylornithine + 2-Oxoglutarate <=> N-Acetyl-L-glutamate 5-semialdehyde + L-Glutamate (R02283, EC 2.6.1.11). Catalysed by acetylornithine/N-succinyldiaminopimelate aminotransferase: TASI_1553.
(5) N-Acetylornithine => L-Ornithine. Reaction R00669 or R02282. No gene is listed for this step.

Isoleucine biosynthesis, pyruvate => 2-oxobutanoate (module M00535, partly present):
(1) Pyruvate => (R)-2-Methylmalate. Reaction R07399. No gene is listed for this step.
(2) (R)-2-Methylmalate => 2-Methylmaleate. (R)-2-Methylmalate <=> 2-Methylmaleate + H2O (R03896, EC 4.2.1.35). Catalysed by 3-isopropylmalate/(R)-2-methylmalate dehydratase large subunit: TASI_0805; 3-isopropylmalate/(R)-2-methylmalate dehydratase small subunit: TASI_0806.
(3) 2-Methylmaleate => D-erythro-3-Methylmalate. 2-Methylmaleate + H2O <=> D-erythro-3-Methylmalate (R03898, EC 4.2.1.35). Catalysed by 3-isopropylmalate/(R)-2-methylmalate dehydratase large subunit: TASI_0805; 3-isopropylmalate/(R)-2-methylmalate dehydratase small subunit: TASI_0806.
(4) D-erythro-3-Methylmalate => 2-Oxobutanoate. 2-Oxobutanoate + CO2 + NADH + H+ <=> D-erythro-3-Methylmalate + NAD+ (R00994, EC 1.1.1.85). Catalysed by 3-isopropylmalate dehydrogenase: TASI_0807.

Further reactions:
* L-Aspartate => 4-Phospho-L-aspartate. ATP + L-Aspartate <=> ADP + 4-Phospho-L-aspartate (R00480, EC 2.7.2.4). Catalysed by aspartate kinase: TASI_0653.
* 4-Phospho-L-aspartate => L-Aspartate 4-semialdehyde. L-Aspartate 4-semialdehyde + Orthophosphate + NADP+ <=> 4-Phospho-L-aspartate + NADPH + H+ (R02291, EC 1.2.1.11). Catalysed by aspartate-semialdehyde dehydrogenase: TASI_0808.
* 2-Oxoglutarate => Succinyl-CoA. 2-Oxoglutarate + CoA + NAD+ <=> Succinyl-CoA + CO2 + NADH + H+ (R08549, EC 1.2.1.105). Catalysed by 2-oxoglutarate dehydrogenase E1 component: TASI_0983; dihydrolipoyl dehydrogenase: TASI_0901, TASI_0981; 2-oxoglutarate dehydrogenase E2 component (dihydrolipoamide succinyltransferase): TASI_0982.
* 2-Oxoadipate => Glutaryl-CoA. 2-Oxoadipate + CoA + NAD+ <=> Glutaryl-CoA + CO2 + NADH + H+ (R01933, EC 1.2.1.-). Catalysed by dihydrolipoyl dehydrogenase: TASI_0901, TASI_0981; 2-oxoglutarate dehydrogenase E2 component (dihydrolipoamide succinyltransferase): TASI_0982.
* 2-Oxoadipate <=> L-2-Aminoadipate. L-2-Aminoadipate + 2-Oxoglutarate <=> 2-Oxoadipate + L-Glutamate (R01939, EC 2.6.1.39). Catalysed by 2-aminoadipate transaminase: TASI_0658.
* Pyruvate => Acetyl-CoA. Pyruvate + CoA + NAD+ <=> Acetyl-CoA + CO2 + NADH + H+ (R00209, EC 1.2.1.104). Catalysed by pyruvate dehydrogenase E1 component: TASI_0903; dihydrolipoyl dehydrogenase: TASI_0901, TASI_0981; pyruvate dehydrogenase E2 component (dihydrolipoyllysine-residue acetyltransferase): TASI_0902.
* 3-Methyl-2-oxobutanoic acid => 2-Methylpropanoyl-CoA. 3-Methyl-2-oxobutanoic acid + CoA + NAD+ <=> 2-Methylpropanoyl-CoA + CO2 + NADH + H+ (R01210, EC 1.2.1.25). Catalysed by dihydrolipoyl dehydrogenase: TASI_0901, TASI_0981.
* (S)-3-Methyl-2-oxopentanoic acid => (S)-2-Methylbutanoyl-CoA. (S)-3-Methyl-2-oxopentanoic acid + CoA + NAD+ <=> (S)-2-Methylbutanoyl-CoA + CO2 + NADH + H+ (R03171, EC 1.2.1.25). Catalysed by dihydrolipoyl dehydrogenase: TASI_0901, TASI_0981.
* alpha-Isopropylmalate => (2R,3S)-3-Isopropylmalate. (2R,3S)-3-Isopropylmalate <=> alpha-Isopropylmalate (R10170, EC 4.2.1.33). Catalysed by 3-isopropylmalate/(R)-2-methylmalate dehydratase large subunit: TASI_0805; 3-isopropylmalate/(R)-2-methylmalate dehydratase small subunit: TASI_0806.
* (2R,3S)-3-Isopropylmalate => 4-Methyl-2-oxopentanoate. (2R,3S)-3-Isopropylmalate + NAD+ <=> 4-Methyl-2-oxopentanoate + CO2 + NADH + H+ (R10052, EC 1.1.1.85). Catalysed by 3-isopropylmalate dehydrogenase: TASI_0807.
* 4-Methyl-2-oxopentanoate => 3-Methylbutanoyl-CoA. 4-Methyl-2-oxopentanoate + CoA + NAD+ <=> 3-Methylbutanoyl-CoA + CO2 + NADH + H+ (R01651, EC 1.2.1.25). Catalysed by dihydrolipoyl dehydrogenase: TASI_0901, TASI_0981.
* L-Alanine <=> Pyruvate. L-Alanine + Glyoxylate <=> Pyruvate + Glycine (R00369, EC 2.6.1.-). Catalysed by 2-aminoadipate transaminase: TASI_0658.
* 2-(2'-Methylthio)ethylmalic acid <=> 3-(2'-Methylthio)ethylmalic acid (R08620, EC 4.2.1.170). Catalysed by 3-isopropylmalate/(R)-2-methylmalate dehydratase large subunit: TASI_0805.
* 2-(3'-Methylthio)propylmalic acid <=> 3-(3'-Methylthio)propylmalic acid (R08624, EC 4.2.1.170). Catalysed by 3-isopropylmalate/(R)-2-methylmalate dehydratase large subunit: TASI_0805.
* 2-(4'-Methylthio)butylmalic acid <=> 3-(4'-Methylthio)butylmalic acid (R08628, EC 4.2.1.170). Catalysed by 3-isopropylmalate/(R)-2-methylmalate dehydratase large subunit: TASI_0805.
* 2-(5'-Methylthio)pentylmalic acid <=> 3-(5'-Methylthio)pentylmalic acid (R08634, EC 4.2.1.170). Catalysed by 3-isopropylmalate/(R)-2-methylmalate dehydratase large subunit: TASI_0805.
* 2-(6'-Methylthio)hexylmalic acid <=> 3-(6'-Methylthio)hexylmalic acid (R08641, EC 4.2.1.170). Catalysed by 3-isopropylmalate/(R)-2-methylmalate dehydratase large subunit: TASI_0805.
* 2-(7'-Methylthio)heptylmalic acid <=> 3-(7'-Methylthio)heptylmalic acid (R08645, EC 4.2.1.170). Catalysed by 3-isopropylmalate/(R)-2-methylmalate dehydratase large subunit: TASI_0805.

Modules complete in this genome:
* Citrate cycle, first carbon oxidation, oxaloacetate => 2-oxoglutarate (M00010)
* Citrate cycle, second carbon oxidation, 2-oxoglutarate => oxaloacetate (M00011)
* Leucine biosynthesis, 2-oxoisovalerate => 2-oxoisocaproate (M00432)
* Pyruvate oxidation, pyruvate => acetyl-CoA (M00307)

Related pathways:
* Citrate cycle (TCA cycle); Arginine biosynthesis; Alanine, aspartate and glutamate metabolism; Glycine, serine and threonine metabolism; Cysteine and methionine metabolism; Valine, leucine and isoleucine biosynthesis; Lysine biosynthesis; Lysine degradation; Pyruvate metabolism; Propanoate metabolism; Methane metabolism
